A KEGG organism pathway
Organism: Brevundimonas sp. 'scallop' (Prokaryotes > Bacteria > Alphaproteobacteria > Brevundimonas)
Genes are placed on KEGG's reference pathway by orthology. The organism may not use every step.

Reactions:
- L-Tryptophan => L-Formylkynurenine. L-Tryptophan + Oxygen <=> L-Formylkynurenine (R00678, EC 1.13.11.11). Catalysed by tryptophan 2,3-dioxygenase: E4341_01330.
- 3-Hydroxyanthranilate => Cinnavalininate. 2 3-Hydroxyanthranilate + 4 Oxygen <=> Cinnavalininate + 2 Superoxide + 2 Hydrogen peroxide + 2 H+ (R02670, EC 1.11.1.21, 1.11.1.6). Catalysed by catalase: E4341_05105; catalase-peroxidase: katG (E4341_02665).
- (Indol-3-yl)acetamide => Indole-3-acetate. (Indol-3-yl)acetamide + H2O <=> Indole-3-acetate + Ammonia (R03096, EC 3.5.1.4). Catalysed by amidase: E4341_08370.
- 3-Hydroxykynurenamine => 4,8-Dihydroxyquinoline. 3-Hydroxykynurenamine + Oxygen <=> 4,8-Dihydroxyquinoline + Ammonia + Hydrogen peroxide (R04907, EC 1.4.3.4). Catalysed by monoamine oxidase: E4341_00345.
- 2-Oxoadipate => Glutaryl-CoA. 2-Oxoadipate + CoA + NAD+ <=> Glutaryl-CoA + CO2 + NADH + H+ (R01933, EC 1.2.1.-). Catalysed by dihydrolipoyl dehydrogenase: lpdA (E4341_02215), lpdA (E4341_03290), lpdA (E4341_09605), lpdA (E4341_11235); 2-oxoglutarate dehydrogenase E2 component (dihydrolipoamide succinyltransferase): odhB (E4341_00995).
- Crotonoyl-CoA => (S)-3-Hydroxybutanoyl-CoA. (S)-3-Hydroxybutanoyl-CoA <=> Crotonoyl-CoA + H2O (R03026, EC 4.2.1.17). Catalysed by 3-hydroxyacyl-CoA dehydrogenase / enoyl-CoA hydratase / 3-hydroxybutyryl-CoA epimerase: E4341_02805.
- (S)-3-Hydroxybutanoyl-CoA => Acetoacetyl-CoA. (S)-3-Hydroxybutanoyl-CoA + NAD+ <=> Acetoacetyl-CoA + NADH + H+ (R01975, EC 1.1.1.35). Catalysed by 3-hydroxyacyl-CoA dehydrogenase / enoyl-CoA hydratase / 3-hydroxybutyryl-CoA epimerase: E4341_02805.
- Acetoacetyl-CoA => Acetyl-CoA. 2 Acetyl-CoA <=> CoA + Acetoacetyl-CoA (R00238, EC 2.3.1.9). Catalysed by acetyl-CoA C-acetyltransferase: E4341_00700, E4341_02810, E4341_04575.
- 5-Hydroxykynurenamine => 4,6-Dihydroxyquinoline. 5-Hydroxykynurenamine + H2O + Oxygen <=> 4,6-Dihydroxyquinoline + Ammonia + Hydrogen peroxide + H2O (R04908, EC 1.4.3.4). Catalysed by monoamine oxidase: E4341_00345.
- Serotonin => 5-Hydroxyindoleacetaldehyde. Serotonin + H2O + Oxygen <=> 5-Hydroxyindoleacetaldehyde + Ammonia + Hydrogen peroxide (R02908, EC 1.4.3.4). Catalysed by monoamine oxidase: E4341_00345.
- Tryptamine => Indole-3-acetaldehyde. Tryptamine + H2O + Oxygen <=> Indole-3-acetaldehyde + Ammonia + Hydrogen peroxide (R02173, EC 1.4.3.4). Catalysed by monoamine oxidase: E4341_00345.

Compounds on the reference map, across all species:
Acetyl-CoA; L-Tryptophan; Anthranilate; 2-Oxoadipate; L-Kynurenine; Indolepyruvate; Acetoacetyl-CoA; Tryptamine; Indole; Glutaryl-CoA; 3-Hydroxyanthranilate; Indole-3-acetaldehyde; 5-Hydroxy-L-tryptophan; Serotonin; Crotonoyl-CoA; Indole-3-acetate; Indole-3-ethanol; N-Acetylserotonin; 7,8-Dihydroxykynurenate; (S)-3-Hydroxybutanoyl-CoA; 7,8-Dihydro-7,8-dihydroxykynurenate; 4-(2-Aminophenyl)-2,4-dioxobutanoate; Melatonin; 4-Hydroxy-2-quinolinecarboxylic acid; 2-Aminophenol; 2-Aminophenoxazin-3-one; N-Acetylisatin; 2-Aminomuconate; N-Acetylindoxyl; Xanthurenic acid; (Indol-3-yl)acetamide; L-Formylkynurenine; 2,3-Dihydroxyindole; Indole-3-acetaldehyde oxime; 3-Indoleacetonitrile; 3-Hydroxy-L-kynurenine; (Indol-3-yl)glycolaldehyde; gamma-Oxalocrotonate; 2-Formylaminobenzaldehyde; Quinolinate; 2-Aminomuconate semialdehyde; 2-Amino-3-carboxymuconate semialdehyde; 5-Hydroxyindoleacetaldehyde; 5-Hydroxyindoleacetate; 3-Hydroxykynurenamine; 4,8-Dihydroxyquinoline; 5-Hydroxykynurenamine; 4,6-Dihydroxyquinoline; Cinnavalininate; 5-(3'-Carboxy-3'-oxopropenyl)-4,6-dihydroxypicolinate; Formyl-N-acetyl-5-methoxykynurenamine; 6-Hydroxymelatonin; 3-Methylindolepyruvate; 4-(2-Amino-3-hydroxyphenyl)-2,4-dioxobutanoate; 5-Hydroxyindolepyruvate; Formyl-5-hydroxykynurenamine; 5-Hydroxy-N-formylkynurenine; 5-Hydroxykynurenine; 4-(2-Amino-5-hydroxyphenyl)-2,4-dioxobutanoate; Formylanthranilate; 5-(2'-Formylethyl)-4,6-dihydroxypicolinate; 5-(2'-Carboxyethyl)-4,6-dihydroxypicolinate; 5-(3'-Carboxy-3'-oxopropyl)-4,6-dihydroxypicolinate; Indoxyl; 5-Methoxytryptamine; 5-Methoxyindoleacetate; 6-Hydroxykynurenate; 8-Methoxykynurenate; 3-Methoxyanthranilate; 5-Hydroxyindoleacetylglycine; 3-Methyldioxyindole; 2-Formaminobenzoylacetate; Glucobrassicin; N-Methylserotonin; N-Methyltryptamine; Skatole; Picolinic acid; Indolylmethylthiohydroximate; Indolylmethyl-desulfoglucosinolate; S-(Indolylmethylthiohydroximoyl)-L-cysteine; N-Hydroxyl-tryptamine; (R)-(Indol-3-yl)lactate; 2-Oxoindole-3-acetate; Didemethylasterriquinone D

This pathway is Tryptophan metabolism - Brevundimonas sp. 'scallop'.
KEGG pathway bres00380
Class: Metabolism > Amino acid metabolism

Related pathways:
- Glycolysis / Gluconeogenesis; Benzoate degradation; Phenylalanine, tyrosine and tryptophan biosynthesis; Aminobenzoate degradation; Nicotinate and nicotinamide metabolism
